One subsystem of ecModel_batch (SysBioChalmers/EnzymeConstrained_humanModels), a genome-scale metabolic model of Homo sapiens: 138 reactions and 19 genes.

- ATP [cytosol] + H2O [cytosol] + acetaminophen/paracetamol [extracellular] => ADP [cytosol] + H+ [cytosol] + Pi [cytosol] + acetaminophen/paracetamol [cytosol]. uptake of acetaminophen by the hepatocytes, encoded by ABCC3.
- PAPS [cytosol] + acetaminophen/paracetamol [cytosol] + 0.0022401 prot_P50225 [extracellular] => H+ [cytosol] + PAP [cytosol] + sulphate-conjugate-acetaminophen [cytosol]. sulphation of acetaminophen in hepatocytes (No1), encoded by SULT1A1.
- ATP [cytosol] + H2O [cytosol] + sulphate-conjugate-acetaminophen [cytosol] => ADP [cytosol] + H+ [cytosol] + Pi [cytosol] + sulphate-conjugate-acetaminophen [extracellular]. efflux of acetaminophen-sulphate into hepatic vein, encoded by ABCC3 or ABCC4.
- ATP + 2-hydroxy-atorvastatin-acid / ortho-hydroxy-atorvastatin acid => AMP + PPi + 2-hydroxy-atorvastatin-lactone / ortho-hydroxy-atorvastatin lactone in the cytosol. conversion of 2-hydroxy-atorvastatin-acid to its lactone form in hepatocytes, no gene assigned.
- H2O [cytosol] + 2-hydroxy-atorvastatin-lactone / ortho-hydroxy-atorvastatin lactone [cytosol] + 2.2011e-08 prot_Q15166 [extracellular] => H+ [cytosol] + 2-hydroxy-atorvastatin-acid / ortho-hydroxy-atorvastatin acid [cytosol]. conversion of 2-hydroxy-atorvastatin-lactone to its acid form in hepatocytes (No1), encoded by PON3.
- ATP [cytosol] + H2O [cytosol] + 3'-S-hydroxy-pravastatin-tetranor [cytosol] => ADP [cytosol] + H+ [cytosol] + Pi [cytosol] + 3'-S-hydroxy-pravastatin-tetranor [extracellular]. efflux of 3-S-hydroxy-pravastatin-tetranor into bile, encoded by ABCG2.
- 3'-S-hydroxy-pravastatin-tetranor [extracellular] => 3'-S-hydroxy-pravastatin-tetranor [cytosol]. exit of 3-S-hydroxy-pravastatin-tetranor into hepatic vein (reversible), no gene assigned.
- 3'-S-hydroxy-pravastatin-tetranor [cytosol] => 3'-S-hydroxy-pravastatin-tetranor [extracellular]. exit of 3-S-hydroxy-pravastatin-tetranor into hepatic vein, no gene assigned.
- ATP [cytosol] + H2O [cytosol] + 3'-S-hydroxy-pravastatin [cytosol] => ADP [cytosol] + H+ [cytosol] + Pi [cytosol] + 3'-S-hydroxy-pravastatin [extracellular]. efflux of 3-S-hydroxy-pravastatin into bile, encoded by ABCG2.
- 3'-S-hydroxy-pravastatin [extracellular] => 3'-S-hydroxy-pravastatin [cytosol]. 3-hydroxy pravastatin exit into portal blood (reversible), no gene assigned.
- 3'-S-hydroxy-pravastatin [cytosol] => 3'-S-hydroxy-pravastatin [extracellular]. 3-hydroxy pravastatin exit into portal blood, no gene assigned.
- ATP + CoA + 3'-S-hydroxy-pravastatin => AMP + PPi + 3'-S-hydroxy-pravastatin-CoA in the cytosol. 3HPVSCOAhc, no gene assigned.
- 3'-S-hydroxy-pravastatin-CoA [cytosol] => 3'-S-hydroxy-pravastatin-CoA [peroxisome]. 3HPVSCOAitx, no gene assigned.
- 3'-S-hydroxy-pravastatin-CoA [peroxisome] => 3'-S-hydroxy-pravastatin-CoA [cytosol]. 3HPVSCOAitx (reversible), no gene assigned.
- 3'-S-hydroxy-pravastatin-CoA [cytosol] => 3'-S-hydroxy-pravastatin-CoA [mitochondria]. 3HPVSCOAitm (reversible), no gene assigned.
- 3'-S-hydroxy-pravastatin-CoA [mitochondria] => 3'-S-hydroxy-pravastatin-CoA [cytosol]. 3HPVSCOAitm, no gene assigned.
- 2 CoA + 2 FAD + 2 H2O + 2 NAD+ + 3'-S-hydroxy-pravastatin-CoA => pmet_3HPVSTETCOAhcm in the mitochondria. beta oxidation of 3-S-hydroxy-pravastatin-CoA to tatranor-CoA derivative in hepatocytes, mitochondria (arm), encoded by ACADVL or HADHA or HADHB.
- 6.825e-06 prot_P49748 [extracellular] + pmet_3HPVSTETCOAhcm [mitochondria] => 2 acetyl-CoA [mitochondria] + 2 FADH2 [mitochondria] + 2 H+ [mitochondria] + 2 NADH [mitochondria] + O2 [mitochondria] + 3'-S-hydroxy-pravastatin-tetranor-CoA [mitochondria]. beta oxidation of 3-S-hydroxy-pravastatin-CoA to tatranor-CoA derivative in hepatocytes, mitochondria (No1), encoded by ACADVL.
- 2.3837e-06 prot_P40939 [extracellular] + pmet_3HPVSTETCOAhcm [mitochondria] => 2 acetyl-CoA [mitochondria] + 2 FADH2 [mitochondria] + 2 H+ [mitochondria] + 2 NADH [mitochondria] + O2 [mitochondria] + 3'-S-hydroxy-pravastatin-tetranor-CoA [mitochondria]. beta oxidation of 3-S-hydroxy-pravastatin-CoA to tatranor-CoA derivative in hepatocytes, mitochondria (No2), encoded by HADHA.
- 1.8769e-05 prot_P55084 [extracellular] + pmet_3HPVSTETCOAhcm [mitochondria] => 2 acetyl-CoA [mitochondria] + 2 FADH2 [mitochondria] + 2 H+ [mitochondria] + 2 NADH [mitochondria] + O2 [mitochondria] + 3'-S-hydroxy-pravastatin-tetranor-CoA [mitochondria]. beta oxidation of 3-S-hydroxy-pravastatin-CoA to tatranor-CoA derivative in hepatocytes, mitochondria (No3), encoded by HADHB.
- 2 CoA + 2 H2O + 2 NAD+ + O2 + 3'-S-hydroxy-pravastatin-CoA => pmet_3HPVSTETCOAhcx in the peroxisome. beta oxidation of 3-S-hydroxy-pravastatin-CoA to tetranor-CoA in hepatocytes, peroxisomes (arm), encoded by ACAA1 or EHHADH or HSD17B4 or ACOX1.
- 1.8769e-05 prot_P09110 [extracellular] + pmet_3HPVSTETCOAhcx [peroxisome] => 2 acetyl-CoA [peroxisome] + 2 H+ [peroxisome] + 2 H2O2 [peroxisome] + 2 NADH [peroxisome] + 3'-S-hydroxy-pravastatin-tetranor-CoA [peroxisome]. beta oxidation of 3-S-hydroxy-pravastatin-CoA to tetranor-CoA in hepatocytes, peroxisomes (No1), encoded by ACAA1.
- 3.0575e-07 prot_Q08426 [extracellular] + pmet_3HPVSTETCOAhcx [peroxisome] => 2 acetyl-CoA [peroxisome] + 2 H+ [peroxisome] + 2 H2O2 [peroxisome] + 2 NADH [peroxisome] + 3'-S-hydroxy-pravastatin-tetranor-CoA [peroxisome]. beta oxidation of 3-S-hydroxy-pravastatin-CoA to tetranor-CoA in hepatocytes, peroxisomes (No2), encoded by EHHADH.
- 1.4172e-06 prot_P51659 [extracellular] + pmet_3HPVSTETCOAhcx [peroxisome] => 2 acetyl-CoA [peroxisome] + 2 H+ [peroxisome] + 2 H2O2 [peroxisome] + 2 NADH [peroxisome] + 3'-S-hydroxy-pravastatin-tetranor-CoA [peroxisome]. beta oxidation of 3-S-hydroxy-pravastatin-CoA to tetranor-CoA in hepatocytes, peroxisomes (No3), encoded by HSD17B4.
- 12.8601 prot_Q15067 [extracellular] + pmet_3HPVSTETCOAhcx [peroxisome] => 2 acetyl-CoA [peroxisome] + 2 H+ [peroxisome] + 2 H2O2 [peroxisome] + 2 NADH [peroxisome] + 3'-S-hydroxy-pravastatin-tetranor-CoA [peroxisome]. beta oxidation of 3-S-hydroxy-pravastatin-CoA to tetranor-CoA in hepatocytes, peroxisomes (No4), encoded by ACOX1.
- ATP [cytosol] + H2O [cytosol] + 3-alpha-iso-pravastatin [cytosol] => ADP [cytosol] + H+ [cytosol] + Pi [cytosol] + 3-alpha-iso-pravastatin [extracellular]. efflux of 3-alpha-iso-pravastatin into bile, encoded by ABCG2.
- 3-alpha-iso-pravastatin [extracellular] => 3-alpha-iso-pravastatin [cytosol]. 3-alpha-iso-pravastatin exit into portal blood (reversible), no gene assigned.
- 3-alpha-iso-pravastatin [cytosol] => 3-alpha-iso-pravastatin [extracellular]. 3-alpha-iso-pravastatin exit into portal blood, no gene assigned.
- ATP + 4-hydroxy-atorvastatin-acid / para-hydroxy-atorvastatin acid => AMP + PPi + 4-hydroxy-atorvastatin-lactone / para-hydroxy-atorvastatin lactone in the cytosol. conversion of 4-hydroxy-atorvastatin-lactone to its acid form in hepatocytes, no gene assigned.
- H2O [cytosol] + 4-hydroxy-atorvastatin-lactone / para-hydroxy-atorvastatin lactone [cytosol] + 2.2011e-08 prot_Q15166 [extracellular] => H+ [cytosol] + 4-hydroxy-atorvastatin-acid / para-hydroxy-atorvastatin acid [cytosol]. conversion of 4-hydroxy-atorvastatin-lactone to its acid form in hepatocytes (No1), encoded by PON3.
- ATP [cytosol] + H2O [cytosol] + 3-keto-5,6,-dihydroxy-pravastatin [cytosol] => ADP [cytosol] + H+ [cytosol] + Pi [cytosol] + 3-keto-5,6,-dihydroxy-pravastatin [extracellular]. efflux of 3-keto-5,6,-dihydroxy-pravastatin into bile, encoded by ABCG2.
- 3-keto-5,6,-dihydroxy-pravastatin [extracellular] => 3-keto-5,6,-dihydroxy-pravastatin [cytosol]. exit of 3-keto-5,6,-dihydroxy-pravastatin into hepatic vein (reversible), no gene assigned.
- 3-keto-5,6,-dihydroxy-pravastatin [cytosol] => 3-keto-5,6,-dihydroxy-pravastatin [extracellular]. exit of 3-keto-5,6,-dihydroxy-pravastatin into hepatic vein, no gene assigned.
- ATP [cytosol] + H2O [cytosol] + 5,6-epoxy-3-alpha-iso-pravastatin [cytosol] => ADP [cytosol] + H+ [cytosol] + Pi [cytosol] + 5,6-epoxy-3-alpha-iso-pravastatin [extracellular]. efflux of 5,6-epoxy-3-alpha-iso-pravastatin into bile, encoded by ABCG2.
- 5,6-epoxy-3-alpha-iso-pravastatin [extracellular] => 5,6-epoxy-3-alpha-iso-pravastatin [cytosol]. exit of 5,6-epoxy-3-alpha-iso-pravastatin into hepatic vein (reversible), no gene assigned.
- 5,6-epoxy-3-alpha-iso-pravastatin [cytosol] => 5,6-epoxy-3-alpha-iso-pravastatin [extracellular]. exit of 5,6-epoxy-3-alpha-iso-pravastatin into hepatic vein, no gene assigned.
- ATP [cytosol] + H2O [cytosol] + 6-epipravastatin [cytosol] => ADP [cytosol] + H+ [cytosol] + Pi [cytosol] + 6-epipravastatin [extracellular]. efflux of 6-epipravastatin into bile, encoded by ABCG2.
- 6-epipravastatin [extracellular] => 6-epipravastatin [cytosol]. 6-epi-pravastatin exit into portal blood (reversible), no gene assigned.
- 6-epipravastatin [cytosol] => 6-epipravastatin [extracellular]. 6-epi-pravastatin exit into portal blood, no gene assigned.
- 6'-beta-hydroxy-lovastatin lactone form [extracellular] => 6'-beta-hydroxy-lovastatin lactone form [cytosol]. uptake of 6-beta-hydroxy-lovastatin by hepatocytes, no gene assigned.
- 6'-beta-hydroxy-lovastatin lactone form [cytosol] => 6'-beta-hydroxy-lovastatin lactone form [extracellular]. uptake of 6-beta-hydroxy-lovastatin by hepatocytes (reversible), no gene assigned.
- H2O [cytosol] + 6'-beta-hydroxy-lovastatin lactone form [cytosol] + 2.2011e-08 prot_Q15166 [extracellular] => H+ [cytosol] + 6'-beta-hydroxy-lovastatin-acid form [cytosol]. conversion of lactone form of 6-beta-hydroxy-lovastatin to acid form (No1), encoded by PON3.
- 6'-exomethylene-lovastatin lactone form [extracellular] => 6'-exomethylene-lovastatin lactone form [cytosol]. uptake of 6-exomethylene-lovastatin by hepatocytes, no gene assigned.
- 6'-exomethylene-lovastatin lactone form [cytosol] => 6'-exomethylene-lovastatin lactone form [extracellular]. uptake of 6-exomethylene-lovastatin by hepatocytes (reversible), no gene assigned.
- H2O [cytosol] + 6'-exomethylene-lovastatin lactone form [cytosol] + 2.2011e-08 prot_Q15166 [extracellular] => H+ [cytosol] + 6'-exomethylene-lovastatin-acid form [cytosol]. conversion of lactone form of 6-exomethylene-lovastatin to acid form (No1), encoded by PON3.
- ATP [cytosol] + H2O [cytosol] + 7-hydroxy-3-alpha-iso-pravastatin [cytosol] => ADP [cytosol] + H+ [cytosol] + Pi [cytosol] + 7-hydroxy-3-alpha-iso-pravastatin [extracellular]. efflux of 7-hydroxy-3-alpha-iso-pravastatin into bile, encoded by ABCG2.
- 7-hydroxy-3-alpha-iso-pravastatin [extracellular] => 7-hydroxy-3-alpha-iso-pravastatin [cytosol]. exit of 7-hydroxy-3-alpha-iso-pravastatin into hepatic vein (reversible), no gene assigned.
- 7-hydroxy-3-alpha-iso-pravastatin [cytosol] => 7-hydroxy-3-alpha-iso-pravastatin [extracellular]. exit of 7-hydroxy-3-alpha-iso-pravastatin into hepatic vein, no gene assigned.
- ATP [cytosol] + H2O [cytosol] + acetaminophen-glutathione-conjugate [cytosol] => ADP [cytosol] + H+ [cytosol] + Pi [cytosol] + acetaminophen-glutathione-conjugate [extracellular]. efflux of acetaminophen-glutathione-conjugate from enterocytes into portal blood, encoded by ABCC3.
- ATP [cytosol] + H2O [cytosol] + acetaminophen-glutathione-conjugate [extracellular] => ADP [cytosol] + H+ [cytosol] + Pi [cytosol] + acetaminophen-glutathione-conjugate [cytosol]. uptake of acetaminophen-glutathione-conjugate by the hepatocytes, encoded by ABCC3.
- ATP [cytosol] + H2O [cytosol] + Acetaminophen glucuronide [cytosol] => ADP [cytosol] + H+ [cytosol] + Pi [cytosol] + Acetaminophen glucuronide [extracellular]. efflux of acetaminophen-glucuronide-conjugate from enterocytes into portal blood, encoded by ABCC3.
- ATP [cytosol] + H2O [cytosol] + Acetaminophen glucuronide [extracellular] => ADP [cytosol] + H+ [cytosol] + Pi [cytosol] + Acetaminophen glucuronide [cytosol]. uptake of acetaminophen-glucuronide-conjugate by the hepatocytes, encoded by ABCC3.
- H+ [extracellular] + atorvastatin-acid [extracellular] => H+ [cytosol] + atorvastatin-acid [cytosol]. uptake of atorvastatin by enterocytes by MCT1, encoded by SLC16A1.
- ATP + atorvastatin-acid => AMP + PPi + atorvastatin-lactone in the cytosol. lactonization of atorvastatin in hepatocytes, no gene assigned.
- H2O [cytosol] + atorvastatin-lactone [cytosol] + 2.2011e-08 prot_Q15166 [extracellular] => H+ [cytosol] + atorvastatin-acid [cytosol]. conversion of lactone to acid form of atorvastatin in hepatocytes (No1), encoded by PON3.
- H+ [cytosol] + atorvastatin-acid [cytosol] => H+ [extracellular] + atorvastatin-acid [extracellular]. uptake of atorvastatin by enterocytes by MCT1 (reversible), encoded by SLC16A1.
- cerivastatin-M1 [cytosol] => cerivastatin-M1 [extracellular]. exit of cerivastatin-M1 into hepatic vein, no gene assigned.
- cerivastatin-M1 [extracellular] => cerivastatin-M1 [cytosol]. exit of cerivastatin-M1 into hepatic vein (reversible), no gene assigned.
- ATP [cytosol] + H2O [cytosol] + cerivastatin-M1 [cytosol] => ADP [cytosol] + H+ [cytosol] + Pi [cytosol] + cerivastatin-M1 [extracellular]. efflux of cerivastatin-M1 into bile, encoded by ABCG2.
- ATP [cytosol] + H2O [cytosol] + cerivastatin [cytosol] => ADP [cytosol] + H+ [cytosol] + Pi [cytosol] + cerivastatin [extracellular]. efflux of cerivastatin by P-gp or BCRP from the enterocytes into lumen (EC 3.6.3.44), encoded by ABCG2.
- cerivastatin [extracellular] => cerivastatin [cytosol]. cerivastatin uptake by enterocytes, no gene assigned.
- cerivastatin [cytosol] => cerivastatin [extracellular]. cerivastatin uptake by enterocytes (reversible), no gene assigned.
- ATP [cytosol] + H2O [cytosol] + cerivastatin-M23 [cytosol] => ADP [cytosol] + H+ [cytosol] + Pi [cytosol] + cerivastatin-M23 [extracellular]. efflux of cerivastatin-M23 into bile, encoded by ABCG2.
- cerivastatin-M23 [extracellular] => cerivastatin-M23 [cytosol]. exit of cerivastatin-M23 into hepatic vein (reversible), no gene assigned.
- cerivastatin-M23 [cytosol] => cerivastatin-M23 [extracellular]. exit of cerivastatin-M23 into hepatic vein, no gene assigned.
- ATP [cytosol] + H2O [cytosol] + cerivastatin-M24 [cytosol] => ADP [cytosol] + H+ [cytosol] + Pi [cytosol] + cerivastatin-M24 [extracellular]. efflux of cerivastatin-M24 into bile, encoded by ABCG2.
- cerivastatin-M24 [extracellular] => cerivastatin-M24 [cytosol]. exit of cerivastatin-M24 into hepatic vein (reversible), no gene assigned.
- cerivastatin-M24 [cytosol] => cerivastatin-M24 [extracellular]. exit of cerivastatin-M24 into hepatic vein, no gene assigned.
- ATP [cytosol] + H2O [cytosol] + desacyl dehydro-pravastatin [cytosol] => ADP [cytosol] + H+ [cytosol] + Pi [cytosol] + desacyl dehydro-pravastatin [extracellular]. efflux of desacyl dehydro-pravastatin into bile, encoded by ABCG2.
- desacyl dehydro-pravastatin [extracellular] => desacyl dehydro-pravastatin [cytosol]. exit of desacyl dehydro-pravastatin into hepatic vein (reversible), no gene assigned.
- desacyl dehydro-pravastatin [cytosol] => desacyl dehydro-pravastatin [extracellular]. exit of desacyl dehydro-pravastatin into hepatic vein, no gene assigned.
- fluvastatin [cytosol] => fluvastatin [extracellular]. efflux of fluvastatin from enterocytes into portal blood, no gene assigned.
- fluvastatin [extracellular] => fluvastatin [cytosol]. efflux of fluvastatin from enterocytes into portal blood (reversible), no gene assigned.
- fluvastatin [cytosol] => fluvastatin [peroxisome]. FVSitx, no gene assigned.
- fluvastatin [peroxisome] => fluvastatin [cytosol]. FVSitx (reversible), no gene assigned.
- ATP + CoA + fluvastatin => AMP + PPi + fluvastatin-CoA form in the cytosol. FVSCOAhc, no gene assigned.
- fluvastatin-CoA form [cytosol] => fluvastatin-CoA form [peroxisome]. FVSCOAitx, no gene assigned.
- fluvastatin-CoA form [peroxisome] => fluvastatin-CoA form [cytosol]. FVSCOAitx (reversible), no gene assigned.
- 4 CoA + 2 H2O + 4 NAD+ + NADPH + 2 O2 + fluvastatin-CoA form => pmet_PROFVSCOAhc in the peroxisome. beta oxidation (4 cycles) & CYP oxidation of fluvastatin-CoA to des-isoproylpropionic-acid-fluvastatin-CoA in hepatocytes (arm), encoded by ACAA1 or EHHADH or HSD17B4 or ACOX1.
- 1.8769e-05 prot_P09110 [extracellular] + pmet_PROFVSCOAhc [peroxisome] => 4 acetyl-CoA [peroxisome] + 3 H+ [peroxisome] + 2 H2O2 [peroxisome] + 4 NADH [peroxisome] + NADP+ [peroxisome] + des-isoproylpropionic-acid-fluvastatin-CoA [peroxisome]. beta oxidation (4 cycles) & CYP oxidation of fluvastatin-CoA to des-isoproylpropionic-acid-fluvastatin-CoA in hepatocytes (No1), encoded by ACAA1.
- 6.1151e-07 prot_Q08426 [extracellular] + pmet_PROFVSCOAhc [peroxisome] => 4 acetyl-CoA [peroxisome] + 3 H+ [peroxisome] + 2 H2O2 [peroxisome] + 4 NADH [peroxisome] + NADP+ [peroxisome] + des-isoproylpropionic-acid-fluvastatin-CoA [peroxisome]. beta oxidation (4 cycles) & CYP oxidation of fluvastatin-CoA to des-isoproylpropionic-acid-fluvastatin-CoA in hepatocytes (No2), encoded by EHHADH.
- 1.4172e-06 prot_P51659 [extracellular] + pmet_PROFVSCOAhc [peroxisome] => 4 acetyl-CoA [peroxisome] + 3 H+ [peroxisome] + 2 H2O2 [peroxisome] + 4 NADH [peroxisome] + NADP+ [peroxisome] + des-isoproylpropionic-acid-fluvastatin-CoA [peroxisome]. beta oxidation (4 cycles) & CYP oxidation of fluvastatin-CoA to des-isoproylpropionic-acid-fluvastatin-CoA in hepatocytes (No3), encoded by HSD17B4.
- 12.8601 prot_Q15067 [extracellular] + pmet_PROFVSCOAhc [peroxisome] => 4 acetyl-CoA [peroxisome] + 3 H+ [peroxisome] + 2 H2O2 [peroxisome] + 4 NADH [peroxisome] + NADP+ [peroxisome] + des-isoproylpropionic-acid-fluvastatin-CoA [peroxisome]. beta oxidation (4 cycles) & CYP oxidation of fluvastatin-CoA to des-isoproylpropionic-acid-fluvastatin-CoA in hepatocytes (No4), encoded by ACOX1.
- CoA + H2O + NAD+ + fluvastatin => pmet_DEOXFVShc in the peroxisome. formation of deoxy-fluvastatin-dinor (arm), encoded by ACAA1 or EHHADH or HSD17B4 or ACOX1.
- 1.8769e-05 prot_P09110 [extracellular] + pmet_DEOXFVShc [peroxisome] => acetyl-CoA [peroxisome] + H+ [peroxisome] + H2O2 [peroxisome] + NADH [peroxisome] + deoxy-fluvastatin-dinor [peroxisome]. formation of deoxy-fluvastatin-dinor (No1), encoded by ACAA1.
- 1.5288e-07 prot_Q08426 [extracellular] + pmet_DEOXFVShc [peroxisome] => acetyl-CoA [peroxisome] + H+ [peroxisome] + H2O2 [peroxisome] + NADH [peroxisome] + deoxy-fluvastatin-dinor [peroxisome]. formation of deoxy-fluvastatin-dinor (No2), encoded by EHHADH.
- 1.4172e-06 prot_P51659 [extracellular] + pmet_DEOXFVShc [peroxisome] => acetyl-CoA [peroxisome] + H+ [peroxisome] + H2O2 [peroxisome] + NADH [peroxisome] + deoxy-fluvastatin-dinor [peroxisome]. formation of deoxy-fluvastatin-dinor (No3), encoded by HSD17B4.
- 12.8601 prot_Q15067 [extracellular] + pmet_DEOXFVShc [peroxisome] => acetyl-CoA [peroxisome] + H+ [peroxisome] + H2O2 [peroxisome] + NADH [peroxisome] + deoxy-fluvastatin-dinor [peroxisome]. formation of deoxy-fluvastatin-dinor (No4), encoded by ACOX1.
- ibuprofen-R [extracellular] => ibuprofen-R [cytosol]. passive diffusion of ibuprofen_R, no gene assigned.
- ibuprofen-R [cytosol] => ibuprofen-R [extracellular]. passive diffusion of ibuprofen_R (reversible), no gene assigned.
- ATP [cytosol] + CoA [cytosol] + ibuprofen-R [cytosol] + 0.0095785 prot_P33121 [extracellular] => AMP [cytosol] + PPi [cytosol] + ibuprofen-CoA-R form [cytosol]. thioesterification of ibuprofen_R in hepatocytes (No1), encoded by ACSL1.
- ibuprofen-CoA-R form [cytosol] + 4.5612e-06 prot_Q9UHK6 [extracellular] => ibuprofen-CoA-S form [cytosol]. chiral conversion of R to S form of iburpofen in hepatocytes (No1), encoded by AMACR.
- H2O + ibuprofen-CoA-S form => pmet_IBUP_SACOT2 in the cytosol. hydrolysis of ibuprofen-CoA in hepatocytes (arm), encoded by ACOT8 or ACOT2.
- 1.5964e-07 prot_O14734 [extracellular] + pmet_IBUP_SACOT2 [cytosol] => CoA [cytosol] + H+ [cytosol] + ibuprofen-S [cytosol]. hydrolysis of ibuprofen-CoA in hepatocytes (No1), encoded by ACOT8.
- urate [extracellular] + ibuprofen-S [cytosol] => urate [cytosol] + ibuprofen-S [extracellular]. uptake of ibuprofen-S into hepatocytes (reversible), no gene assigned.
- urate [cytosol] + ibuprofen-S [extracellular] => urate [extracellular] + ibuprofen-S [cytosol]. uptake of ibuprofen-S into hepatocytes, no gene assigned.
- 8.4175e-07 prot_P49753 [extracellular] + pmet_IBUP_SACOT2 [cytosol] => CoA [cytosol] + H+ [cytosol] + ibuprofen-S [cytosol]. hydrolysis of ibuprofen-CoA in hepatocytes (No2), encoded by ACOT2.
- ibuprofen-CoA-S form [cytosol] + 4.5612e-06 prot_Q9UHK6 [extracellular] => ibuprofen-CoA-R form [cytosol]. chiral conversion of R to S form of iburpofen in hepatocytes (reversible) (No1), encoded by AMACR.
- ATP + lovastatin-hydroxyacid form => AMP + PPi + lovastatin lactone form in the cytosol. reconversion of open acid form to lactone form of lovastatin, no gene assigned.
- H2O [cytosol] + lovastatin lactone form [cytosol] + 2.2011e-08 prot_Q15166 [extracellular] => H+ [cytosol] + lovastatin-hydroxyacid form [cytosol]. conversion of pro-durg lovastatin to active hydroxyacid form in hepatocytes (No1), encoded by PON3.
- ATP [cytosol] + H2O [cytosol] + acetaminophen-mercapturate-conjugate/N-acetyl-cysteine-acetaminophen [cytosol] => ADP [cytosol] + H+ [cytosol] + Pi [cytosol] + acetaminophen-mercapturate-conjugate/N-acetyl-cysteine-acetaminophen [extracellular]. efflux of acetaminophen-mercapturate-conjugate from enterocytes into portal blood, encoded by ABCC3.
- ATP [cytosol] + H2O [cytosol] + acetaminophen-mercapturate-conjugate/N-acetyl-cysteine-acetaminophen [extracellular] => ADP [cytosol] + H+ [cytosol] + Pi [cytosol] + acetaminophen-mercapturate-conjugate/N-acetyl-cysteine-acetaminophen [cytosol]. uptake of acetaminophen-mercapturate-conjugate by the hepatocytes, encoded by ABCC3.
- ATP [cytosol] + H2O [cytosol] + pitavastatin [cytosol] => ADP [cytosol] + H+ [cytosol] + Pi [cytosol] + pitavastatin [extracellular]. efflux of pitavastatin by BCRP from the enterocytes into lumen, encoded by ABCG2.
- pitavastatin [extracellular] => pitavastatin [cytosol]. efflux of pitavastatin from enterocytes into portal blood (reversible), no gene assigned.
- pitavastatin [cytosol] => pitavastatin [extracellular]. efflux of pitavastatin from enterocytes into portal blood, no gene assigned.
- pitavastatin-lactone [cytosol] => pitavastatin-lactone [extracellular]. exit of pravastatin-lactone into hepatic vein, no gene assigned.
- pitavastatin-lactone [extracellular] => pitavastatin-lactone [cytosol]. exit of pravastatin-lactone into hepatic vein (reversible), no gene assigned.
- pitavastatin-lactone [cytosol] => pitavastatin-lactone [endoplasmic reticulum]. PTVSTLACitr (reversible), no gene assigned.
- pitavastatin-lactone [endoplasmic reticulum] => pitavastatin-lactone [cytosol]. PTVSTLACitr, no gene assigned.
- 2 H2O [endoplasmic reticulum] + pitavastatin-lactone [endoplasmic reticulum] + 2.2011e-08 prot_Q15166 [extracellular] => 2 H+ [endoplasmic reticulum] + pitavastatin [endoplasmic reticulum]. hydrolysis of latone to free acid form of pitavastatin in hepatocytes (No1), encoded by PON3.
- ATP [cytosol] + H2O [cytosol] + pravastatin [cytosol] => ADP [cytosol] + H+ [cytosol] + Pi [cytosol] + pravastatin [extracellular]. pravastatin efflux into lumen for excretion into feces, encoded by ABCG2.
- pravastatin [extracellular] => pravastatin [cytosol]. pravastatin exit into portal blood (reversible), no gene assigned.
- pravastatin [cytosol] => pravastatin [extracellular]. pravastatin exit into portal blood, no gene assigned.
- ATP [cytosol] + H2O [cytosol] + pravastatin glucuronide [cytosol] => ADP [cytosol] + H+ [cytosol] + Pi [cytosol] + pravastatin glucuronide [extracellular]. efflux of pravastatin glucuronide into bile, encoded by ABCG2.
- pravastatin glucuronide [extracellular] => pravastatin glucuronide [cytosol]. exit of pravastatin glucuronide into hepatic vein (reversible), no gene assigned.
- pravastatin glucuronide [cytosol] => pravastatin glucuronide [extracellular]. exit of pravastatin glucuronide into hepatic vein, no gene assigned.
- ATP [cytosol] + H2O [cytosol] + rosuvastatin [cytosol] => ADP [cytosol] + H+ [cytosol] + Pi [cytosol] + rosuvastatin [extracellular]. efflux of rosuvastatin by BCRP from the enterocytes into lumen, encoded by ABCG2.
- rosuvastatin [extracellular] => rosuvastatin [cytosol]. exit of rosuvastatin into hepatic vein (reversible), no gene assigned.
- rosuvastatin [cytosol] => rosuvastatin [extracellular]. exit of rosuvastatin into hepatic vein, no gene assigned.
- rosuvastatin [cytosol] => rosuvastatin [endoplasmic reticulum]. RSVitr, no gene assigned.
- 2 UDP-glucuronate + rosuvastatin => 2 UDP + rosuvastatin-glucuronide in the endoplasmic reticulum. glucuronidation of rosuvastatin in hepatocytes, no gene assigned.
- rosuvastatin-glucuronide => 2 glucuronate + rosuvastatin-5S-lactone in the endoplasmic reticulum. spontaneous conversion to rosuvastatin-5S-lactone in hepatocytes, no gene assigned.
- rosuvastatin-5S-lactone [endoplasmic reticulum] => rosuvastatin-5S-lactone [cytosol]. RSVLACitr (reversible), no gene assigned.
- ATP [cytosol] + H2O [cytosol] + rosuvastatin-5S-lactone [cytosol] => ADP [cytosol] + H+ [cytosol] + Pi [cytosol] + rosuvastatin-5S-lactone [extracellular]. efflux of rosuvastatin-5S-lactone into bile, encoded by ABCG2.
- rosuvastatin-5S-lactone [cytosol] => rosuvastatin-5S-lactone [endoplasmic reticulum]. RSVLACitr, no gene assigned.
- 2 H2O [cytosol] + rosuvastatin-5S-lactone [cytosol] + 2.2011e-08 prot_Q15166 [extracellular] => 2 H+ [cytosol] + rosuvastatin [cytosol]. conversion of lactone to open acid form of rosuvastatin (No1), encoded by PON3.
- rosuvastatin [endoplasmic reticulum] => rosuvastatin [cytosol]. RSVitr (reversible), no gene assigned.
- ATP + simvastatin dihydroxy acid form => AMP + PPi + simvastatin lactone form in the cytosol. conversion of open acid form to lactone form of simvastatin, no gene assigned.
- H2O [cytosol] + simvastatin lactone form [cytosol] + 2.2011e-08 prot_Q15166 [extracellular] => H+ [cytosol] + simvastatin dihydroxy acid form [cytosol]. conversion of simvastatin pro-drug to active form (No1), encoded by PON3.
- ATP [cytosol] + H2O [cytosol] + triol metabolite of pravastatin [cytosol] => ADP [cytosol] + H+ [cytosol] + Pi [cytosol] + triol metabolite of pravastatin [extracellular]. efflux of triol metabolite of pravastatin into bile, encoded by ABCG2.
- triol metabolite of pravastatin [extracellular] => triol metabolite of pravastatin [cytosol]. exit of triol metabolite of pravastatin into hepatic vein (reversible), no gene assigned.
- triol metabolite of pravastatin [cytosol] => triol metabolite of pravastatin [extracellular]. exit of triol metabolite of pravastatin into hepatic vein, no gene assigned.
- H2O [endoplasmic reticulum] + cerivastatin-M1-glucuronide [endoplasmic reticulum] + 1.0064e-06 prot_P08236 [extracellular] => glucuronate [endoplasmic reticulum] + cerivastatin-M1 [endoplasmic reticulum]. beta-glucuronidase of cerivastatin-M1-glucuronide to M1 form (No1), encoded by GUSB.
- UDP-glucuronate [endoplasmic reticulum] + cerivastatin-M1 [endoplasmic reticulum] + 1.9399e-07 prot_P22309 [extracellular] => H+ [endoplasmic reticulum] + UDP [endoplasmic reticulum] + cerivastatin-M1-glucuronide [endoplasmic reticulum]. glucuronidation of cerivastatin-M1 (No1), encoded by UGT1A1.
- H2O [endoplasmic reticulum] + cerivastatin-M23-glucuronide [endoplasmic reticulum] + 1.0064e-06 prot_P08236 [extracellular] => glucuronate [endoplasmic reticulum] + cerivastatin-M23 [endoplasmic reticulum]. beta-glucuronidase of cerivastatin-M23-glucuronide to M23 form (No1), encoded by GUSB.
- UDP-glucuronate [endoplasmic reticulum] + cerivastatin-M23 [endoplasmic reticulum] + 1.9399e-07 prot_P22309 [extracellular] => H+ [endoplasmic reticulum] + UDP [endoplasmic reticulum] + cerivastatin-M23-glucuronide [endoplasmic reticulum]. glucuronidation of cerivastatin-M23 (No1), encoded by UGT1A1.
- H2O [endoplasmic reticulum] + simvastatin-acyl-glucuronide [endoplasmic reticulum] + 1.0064e-06 prot_P08236 [extracellular] => glucuronate [endoplasmic reticulum] + H+ [endoplasmic reticulum] + simvastatin dihydroxy acid form [endoplasmic reticulum]. beta-glucuronidation of simvastatin-acyl-glucuronide to simvastatin dihydroxy acid form (No1), encoded by GUSB.
- UDP-glucuronate [endoplasmic reticulum] + simvastatin dihydroxy acid form [endoplasmic reticulum] + 1.9399e-07 prot_P22309 [extracellular] => UDP [endoplasmic reticulum] + simvastatin-acyl-glucuronide [endoplasmic reticulum]. glucuronidation of the open acid form of simvastatin (No1), encoded by UGT1A1.

Subsystem: Drug metabolism